Oxidative Phosphorylation in Homo sapiens
Subsystem of iBM3063 (saranicolesousa/S4WC), a genome-scale metabolic model of Homo sapiens. It holds 8 reactions and 33 genes.
The model file names no subsystems; reactions are grouped by the subsystem or pathway that their identifiers have in BiGG, VMH, KEGG or MetaCyc, so a group may be only a fragment of its pathway.

- ADP [mitochondrion] + 3 H+ [cytosol] + phosphate [mitochondrion] -> ATP [mitochondrion] + 2 H+ [mitochondrion] + H2O [mitochondrion]. ATP synthase (EC 3.6.3.14), encoded by (1696 and IL12B and MFAP3 and FOXO4 and PBX1 and PABPC3 and EEF1B2P1 and 4557 and OGN and PGA3 and LRP5) or (1696 and IL12B and MFAP3 and FOXO4 and PABPC3 and EEF1B2P1 and 4557 and OGN and PGA3 and LRP5 and NVL) or (1696 and IL12B and MFAP3 and FOXO4 and PBX1 and PABPC3 and EEF1B2P1 and 4557 and OGN and PGA3 and LRP5 and HTR1F and IL10RA and HSPA1B and PF4V1). PMID 6223276, 10576729. Added from model Yeast8.4.2, from metaDraft
- FADH2 + fumarate <-> FAD + H+ + succinate in the mitochondrion. fumarate reductase (EC 1.3.1.6), encoded by EIF1AX. PMID 22672422, 8946166, 9587404. model.S(606,350) curated (PR #222);Added from model Yeast8.4.2, from metaDraft
- diphosphate + H2O -> H+ + 2 phosphate in the mitochondrion. inorganic diphosphatase (EC 3.6.1.1), encoded by IFNWP4. PMID 1648084. Added from model Yeast8.4.2, from metaDraft
- H+ [cytosol] + NADH [cytosol] + ubiquinone-6 [mitochondrion] -> NAD [cytosol] + ubiquinol-6 [mitochondrion]. NADH dehydrogenase, cytosolic/mitochondrial (EC 1.6.5.9), encoded by DLX3. PMID 9733747. Added from model Yeast8.4.2, from metaDraft
- H+ + NADH + ubiquinone-6 -> NAD + ubiquinol-6 in the mitochondrion. NADH:ubiquinone oxidoreductase (EC 1.6.5.9), encoded by E2F5. Added from model Yeast8.4.2, from metaDraft
- NADPH + TRX1 disulphide -> NADP(+) + TRX1 in the cytosol. thioredoxin reductase (NADPH) (EC 1.8.1.9), encoded by (HMOX2 and P2RY11) or HMOX2. alternative MetaNetX ID MNXR137353 (PR #220) | model.S(601,796) curated (PR #222);Added from model Yeast8.4.2, from metaDraft
- 2 ferrocytochrome c + hydrogen peroxide -> 2 ferricytochrome c + 2 H2O in the mitochondrion. ferrocytochrome-c:hydrogen-peroxide oxidoreductase (EC 1.11.1.5), encoded by (HK2 and TNFRSF11B) or HK2. MetaNetX ID curated (PR #220);Added from model Yeast8.4.2, from metaDraft
- 2 ferricytochrome c [mitochondrion] + 1.5 H+ [mitochondrion] + ubiquinol-6 [mitochondrion] -> 2 ferrocytochrome c [mitochondrion] + 1.5 H+ [cytosol] + ubiquinone-6 [mitochondrion]. ubiquinol:ferricytochrome c reductase (EC 1.10.2.2), encoded by (FOXC1 and NPPC and MEP1A and 4596 and GATB and PDE6B and PAX3 and IGFBP6 and CXCL2) or (FOXC1 and NPPC and MEP1A and 4596 and GATB and PDE6B and PAX3 and IGFBP6 and CXCL2 and TNFRSF11B). Added from model Yeast8.4.2, from metaDraft